DL (cumbof/muODE): tetrahydrofolate biosynthesis II
Organism: an organism or community that the file does not name
4 reactions and 3 genes.

1. 10-Formyltetrahydrofolate:L-glutamate ligase (ADP-forming) (rxn01210_c0), EC 6.3.2.12
   ATP + L-Glutamate + 10-Formyltetrahydrofolate → Phosphate + H+ + ADP + 10-Formyl-THF-L-glutamate  (cytosol)
   Genes: CP102280_1_2294 or CP102280_1_2439

2. 2-amino-4-hydroxy-6-hydroxymethyl-7,8-dihydropteridine:4-aminobenzoate 2-amino-4-hydroxydihydropteridine-6-methenyltransferase (rxn02200_c0), EC 2.5.1.15
   ABEE + 6-hydroxymethyl dihydropterin → H2O + Dihydropteroate  (cytosol)
   Genes: CP102280_1_2436

3. 7,8-dihydropteroate:L-glutamate ligase (ADP-forming) (rxn01603_c0), EC 6.3.2.12
   ATP + L-Glutamate + Dihydropteroate → Phosphate + H+ + ADP + Dihydrofolate  (cytosol)
   Genes: CP102280_1_2294 or CP102280_1_2439

4. 2-amino-4-hydroxy-6-hydroxymethyl-7,8-dihydropteridine-diphosphate:4-aminobenzoate 2-amino-4-hydroxydihydropteridine-6-methenyltransferase (rxn02201_c0), EC 2.5.1.15
   ABEE + 2-Amino-4-hydroxy-6-hydroxymethyl-7-8-dihydropteridinediphosphate → PPi + H+ + Dihydropteroate  (cytosol)
   Genes: CP102280_1_2436

Genes: CP102280_1_2294, CP102280_1_2439, CP102280_1_2436